AGORA2 Bacillus cereus IS195: Benzoate degradation
Organism: Bacillus cereus IS195
3 reactions and 6 genes.

1. 4-oxalocrotonate tautomerase (2HMCOXT), EC 5.3.2.6
   2-Hydroxymuconate ⇌ 4-Oxalocrotonate  (cytosol)
   Genes: IGQ_RS14525 or WP_001128300.1 or IGQ_RS21655 or IGQ_RS07345

2. 1,2-dihydrodihydroxybenzoate dehydrogenase (BZDIOLDH), EC 1.3.1.25
   cis-1,2-dihydroxycyclohexa-3,5-diene-1-carboxylate + NAD+ → Catechol + CO2 + H+ + NADH  (cytosol)
   Genes: WP_001048423.1

3. 4-carboxymuconolactone decarboxylase (CMLDC), EC 4.1.1.44
   2-Carboxy-2,5-dihydro-5-oxofuran-2-acetate + H+ → 5-Oxo-4,5-dihydrofuran-2-acetate + CO2  (cytosol)
   Genes: WP_000536686.1